AGORA2 Salmonella enterica subsp enterica serovar Agona str 10 A 05: Starch and sucrose metabolism
Organism: Salmonella enterica subsp enterica serovar Agona str 10 A 05
24 reactions and 27 genes.

1. Amylomaltase (maltotriose) (AMALT1), EC 2.4.1.25
   Maltose + maltotriose -> D-glucose + Maltotetraose  (cytosol)
   Genes: SA10_RS14725

2. beta-glucosidase (methyl-alpha-D-glucoside) (MADGBG), EC 3.2.1.21
   H2O + alpha-Methyl-D-glucoside <-> D-glucose + methanol  (cytosol)
   Genes: SA10_RS13440 or WP_000871527.1

3. beta-glucosidase (MBDGBG), EC 3.2.1.21
   H2O + beta-Methylglucoside <-> D-glucose + methanol  (cytosol)
   Genes: SA10_RS13440 or WP_000871527.1

4. Sucrose:sucrose 1F-beta-D-fructosyltransferase (S1FBFRCTSLT)
   2 Sucrose <-> 1F-beta-D-Fructosylsucrose + D-glucose  (cytosol)
   Genes: WP_000191407.1 or SA10_RS19850

5. Amylomaltase (maltotetraose) (AMALT2), EC 2.4.1.25
   Maltose + Maltotetraose -> D-glucose + maltopentaose  (cytosol)
   Genes: SA10_RS14725

6. Amylomaltase (maltopentaose) (AMALT3), EC 2.4.1.25
   Maltose + maltopentaose -> D-glucose + Maltohexaose  (cytosol)
   Genes: SA10_RS14725

7. Amylomaltase (maltohexaose) (AMALT4), EC 2.4.1.25
   Maltose + Maltohexaose -> D-glucose + maltoheptaose  (cytosol)
   Genes: SA10_RS14725

8. Maltodextrin phosphorylase (maltoheptaose) (MLTP3), EC 2.4.1.1
   maltoheptaose + phosphate <-> D-Glucose 1-phosphate + Maltohexaose  (cytosol)
   Genes: WP_000082241.1 or SA10_RS14720

9. 3 phospho D glyceroyl phosphate alpha D glucose 1 phosphate 6 phosphotransferase (G16BPS)
   3-Phospho-D-glyceroyl phosphate + D-Glucose 1-phosphate <-> 3-Phospho-D-glycerate + Alpha-D-Glucose 1,6-bisphosphate  (cytosol)
   Genes: SA10_RS23265

10. Glucose-1-phosphate cytidylyltransferase (EC 2.7.7.33) (G1PCT)
   CTP + D-Glucose 1-phosphate + H+ <-> CDPglucose + Diphosphate  (cytosol)
   Genes: SA10_RS21855 or WP_000648785.1

11. Maltodextrin phosphorylase (maltopentaose) (MLTP1), EC 2.4.1.1
   maltopentaose + phosphate <-> D-Glucose 1-phosphate + Maltotetraose  (cytosol)
   Genes: WP_000082241.1 or SA10_RS14720

12. Maltodextrin phosphorylase (maltohexaose) (MLTP2), EC 2.4.1.1
   Maltohexaose + phosphate <-> D-Glucose 1-phosphate + maltopentaose  (cytosol)
   Genes: SA10_RS14720 or WP_000082241.1

13. 1,4-beta-D-Glucan glucohydrolase (BGLA), EC 3.2.1.21
   cellobiose + H2O -> 2 D-glucose  (cytosol)
   Genes: WP_000871527.1 or SA10_RS13440

14. beta-glucoside kinase, cellobiose kinase (CELLBK)
   ATP + cellobiose -> 6-Phospho-beta-D-glucosyl-(1,4)-D-glucose + ADP + H+  (cytosol)
   Genes: SA10_RS20765 or WP_001257320.1

15. glycogen synthase (ADPGlc) (GLCS1), EC 2.4.1.21
   ADP alpha-D-glucoside(2-) -> ADP + Glycogen + H+  (cytosol)
   Genes: SA10_RS14625

16. glycogen phosphorylase (GLCP)
   Glycogen + phosphate -> D-Glucose 1-phosphate  (cytosol)
   Genes: (WP_000082241.1 or SA10_RS14720) or (SA10_RS14630 or WP_000993424.1)

17. Alpha-Glucosidase (MALT), EC 3.2.1.20
   H2O + Maltose -> 2 D-glucose  (cytosol)
   Genes: WP_000107277.1 or SA10_RS10835

18. maltose-6-phosphate hydrolase (MALT6PH), EC 3.2.1.122
   H2O + Maltose 6-phosphate -> D-Glucose 6-phosphate + D-glucose  (cytosol)

19. alpha,alpha-trehalose-phosphate synthase (UDP-forming) (TRE6PS), EC 2.4.1.15
   D-Glucose 6-phosphate + UDPglucose -> H+ + alpha,alpha-Trehalose 6-phosphate + UDP  (cytosol)
   Genes: SA10_RS17960

20. trehalose-6-phosphate hydrolase (TRE6PH), EC 3.2.1.93
   H2O + alpha,alpha-Trehalose 6-phosphate -> D-Glucose 6-phosphate + D-glucose  (cytosol)
   Genes: SA10_RS26650

21. trehalose-phosphatase (TRE6PP), EC 3.1.3.12
   H2O + alpha,alpha-Trehalose 6-phosphate -> phosphate + Trehalose  (cytosol)
   Genes: SA10_RS17965

22. Alpha, Alpha-Trehalase (TREH), EC 3.2.1.28
   H2O + Trehalose -> 2 D-glucose  (cytosol)
   Genes: (SA10_RS17365 or WP_000934254.1 or WP_000612835.1) or SA10_RS14305

23. maltose O-acetyltransferase (MALTATr), EC 2.3.1.79
   Acetyl-CoA + Maltose <-> Acetyl-maltose + CoA  (cytosol)
   Genes: SA10_RS10505 or WP_001278793.1

24. UDPglucose Pyrophosphohydrolase (UDPGP), EC 3.6.1.45, 3.6.1.8, 3.6.1.9
   H2O + UDPglucose -> D-Glucose 1-phosphate + 2 H+ + UMP  (cytosol)
   Genes: SA10_RS10395

Genes: SA10_RS14725, WP_000871527.1, SA10_RS13440, SA10_RS20765, WP_001257320.1, SA10_RS23265, SA10_RS21855, WP_000648785.1, WP_000082241.1, SA10_RS14720, SA10_RS14630, WP_000993424.1, SA10_RS14625, WP_000107277.1, SA10_RS10835, SA10_RS10505, WP_001278793.1, WP_000191407.1, SA10_RS19850, SA10_RS26650, SA10_RS17965, SA10_RS17960, SA10_RS17365, WP_000934254.1, WP_000612835.1, SA10_RS14305, SA10_RS10395